AGORA2 Escherichia coli Envira 10 1: Glutathione metabolism
Organism: Escherichia coli Envira 10 1
12 reactions and 22 genes.

1. Alanyl Aminopeptidase (Cys-Gly), EC 3.4.11.1, 3.4.11.2, 3.4.11.23, 3.4.13.-, 3.4.13.18
   L-cysteinylglycine + H2O -> L-cysteine + Glycine  (cytosol)
   Genes: (ECENVIRA101_RS03065 or WP_001018194.1) or ECENVIRA101_RS26955 or ECENVIRA101_RS16380 or ECENVIRA101_RS07060 or ECENVIRA101_RS04075 or ECENVIRA101_RS06500 or ECENVIRA101_RS17045 or (ECENVIRA101_RS01735 or ECENVIRA101_RS06500)

2. Gamma-Glutamylcysteine Synthetase, EC 6.3.2.2
   ATP + L-cysteine + L-glutamate -> ADP + gamma-L-Glutamyl-L-cysteine + H+ + phosphate  (cytosol)
   Genes: ECENVIRA101_RS17735 or WP_000611802.1 or WP_001130622.1

3. Glutathione Synthetase, EC 6.3.2.3
   ATP + gamma-L-Glutamyl-L-cysteine + Glycine -> ADP + Reduced glutathione + H+ + phosphate  (cytosol)
   Genes: WP_000593273.1 or ECENVIRA101_RS19320

4. Glutathione: 15-HPETE oxidoreductase
   15(S)-HPETE(1-) + 2 Reduced glutathione <-> Oxidized glutathione + H2O + (15S)-15-Hydroxy-5,8,11-cis-13-trans-eicosatetraenoate  (cytosol)
   Genes: WP_001154187.1 or ECENVIRA101_RS12690

5. glutathione disulfide reductase, EC 1.8.1.7
   2 Reduced glutathione + NADP+ <-> Oxidized glutathione + H+ + NADPH  (cytosol)
   Genes: ECENVIRA101_RS22825

6. Glutathione Peroxidase, EC 1.11.1.9
   2 Reduced glutathione + Hydrogen peroxide -> Oxidized glutathione + 2 H2O  (cytosol)
   Genes: (ECENVIRA101_RS12690 or WP_001154187.1) or (WP_001154187.1 or ECENVIRA101_RS12690)

7. Glutathione:poly(4-glutamyl-cysteinyl)glycine 4-glutamylcysteinyltransferase
   (gamma-Glutamylcysteine)n-glycine + Reduced glutathione <-> [Glu(-Cys)]n+1-Gly + Glycine  (cytosol)
   Genes: WP_000595074.1

8. 5-Oxoproline Amidohydrolase (ATP-Hydrolysing) (Ir), EC 3.5.2.9
   5-oxoprolinate + ATP + 2 H2O -> ADP + L-glutamate + H+ + phosphate  (cytosol)
   Genes: WP_000105566.1 or ECENVIRA101_RS19265

9. (5-Glutamyl)-peptide:amino-acid 5-glutamyltransferase, EC 2.3.2.2
   L-3-Cyanoalanine + L-glutamate + H+ <-> gamma-Glutamyl-beta-cyanoalanine + H2O  (cytosol)
   Genes: ECENVIRA101_RS22400

10. (5-Glutamyl)-peptide:amino-acid 5-glutamyltransferase, EC 2.3.2.2
   L-3-Cyanoalanine + L-glutamate + 2 H+ -> gamma-Glutamyl-3-aminopropiononitrile + CO2 + H2O  (cytosol)
   Genes: ECENVIRA101_RS22400

11. Gamma-glutamyltransferase, EC 2.3.2.2
   L-cysteinylglycine + L-glutamate -> Reduced glutathione + H2O  (cytosol)
   Genes: ECENVIRA101_RS22400

12. trypanothione:hydroperoxide oxidoreductase
   N1,N8-Bis(glutathionyl)spermidine + Hydroperoxide <-> H2O + ROH + Trypanothione disulfide  (cytosol)
   Genes: WP_001068682.1

Genes: ECENVIRA101_RS22400, ECENVIRA101_RS03065, WP_001018194.1, ECENVIRA101_RS26955, ECENVIRA101_RS16380, ECENVIRA101_RS07060, ECENVIRA101_RS04075, ECENVIRA101_RS06500, ECENVIRA101_RS17045, ECENVIRA101_RS01735, ECENVIRA101_RS17735, WP_000611802.1, WP_001130622.1, WP_001154187.1, ECENVIRA101_RS12690, ECENVIRA101_RS22825, WP_000593273.1, ECENVIRA101_RS19320, WP_000105566.1, ECENVIRA101_RS19265, WP_000595074.1, WP_001068682.1